Terpenoid backbone biosynthesis in Halanaerobium praevalens (strain ATCC 33744 / DSM 2228 / GSL)
Subsystem of Path2Models BMID000000142383, a genome-scale metabolic model of Halanaerobium praevalens (strain ATCC 33744 / DSM 2228 / GSL). It holds 16 reactions and 13 genes.
The model assigns no subsystems; reactions are grouped by the KEGG pathway of their KEGG reaction, so a group may be only a fragment of its pathway. Arrows are two-way because the pipeline did not curate directions.

- CoA + acetoacetyl-CoA(4-) <-> 2 acetyl-CoA(4-) in the intracellular. Acetyl-CoA:acetyl-CoA C-acetyltransferase (EC 2.3.1.16, 2.3.1.9), encoded by Hprae_0115 or Hprae_1552.
- H(+) + pyruvate + D-glyceraldehyde 3-phosphate <-> CO(2) + 1-deoxy-D-xylulose 5-phosphate(2-) in the intracellular. 1-Deoxy-D-xylulose-5-phosphate pyruvate-lyase (carboxylating) (EC 2.2.1.7), encoded by Hprae_0896.
- H(+) + NADPH + 1-deoxy-D-xylulose 5-phosphate(2-) <-> 2-C-methyl-D-erythritol 4-phosphate(2-) + NADP(+) in the intracellular. 1-Deoxy-D-xylulose-5-phosphate isomeroreductase (EC 1.1.1.267), encoded by Hprae_0950.
- H(+) + diphosphate(3-) + 4-CDP-2-C-methyl-D-erythritol(2-) <-> H(+) + 2-C-methyl-D-erythritol 4-phosphate(2-) + CTP(3-) in the intracellular. CTP: 2-C-Methyl-D-erythritol 4-phosphate cytidylyltransferase (EC 2.7.7.60), encoded by Hprae_1711.
- Dimethylallyl diphosphate + H2O + NADP(+) <-> H(+) + NADPH + 1-hydroxy-2-methyl-2-(E)-butenyl 4-diphosphate in the intracellular. dimethyallyl diphosphate:NADP+ oxidoreductase (EC 1.17.1.2), encoded by Hprae_0784.
- H(+) + 2-C-methyl-D-erythritol 2,4-cyclic diphosphate(2-) + 2 reduced ferredoxin <-> 2 oxidized ferredoxin + H2O + 1-hydroxy-2-methyl-2-(E)-butenyl 4-diphosphate in the intracellular. (E)-4-hydroxy-3-methylbut-2-en-1-yl-diphosphate:oxidized ferredoxin oxidoreductase (hydrating) (EC 1.17.7.1), encoded by Hprae_0952.
- Dimethylallyl diphosphate + H2O + NAD(+) <-> H(+) + NADH(2-) + 1-hydroxy-2-methyl-2-(E)-butenyl 4-diphosphate in the intracellular. R08210 (EC 1.17.1.2), encoded by Hprae_0784.
- H2O + NADP(+) + Isopentenyl diphosphate <-> H(+) + NADPH + 1-hydroxy-2-methyl-2-(E)-butenyl 4-diphosphate in the intracellular. isopentenyl-diphosphate:NAD(P)+ oxidoreductase (EC 1.17.1.2), encoded by Hprae_0784.
- H2O + NAD(+) + Isopentenyl diphosphate <-> H(+) + NADH(2-) + 1-hydroxy-2-methyl-2-(E)-butenyl 4-diphosphate in the intracellular. isopentenyl-diphosphate:NAD+ oxidoreductase (EC 1.17.1.2), encoded by Hprae_0784.
- H(+) + 4-CDP-2-C-methyl-D-erythritol 2-phosphate + ADP <-> 4-CDP-2-C-methyl-D-erythritol(2-) + ATP in the intracellular. ATP:4-(Cytidine 5'-diphospho)-2-C-methyl-D-erythritol 2-phosphotransferase (EC 2.7.1.148), encoded by Hprae_1757.
- 4-CDP-2-C-methyl-D-erythritol 2-phosphate <-> 2-C-methyl-D-erythritol 2,4-cyclic diphosphate(2-) + CMP in the intracellular. 2-Phospho-4-(cytidine 5'-diphospho)-2-C-methyl-D-erythritol CMP-lyase (cyclizing) (EC 4.6.1.12), encoded by Hprae_1710.
- Dimethylallyl diphosphate + Isopentenyl diphosphate <-> Geranyl diphosphate + diphosphate(3-) in the intracellular. GPPSYN-RXN (EC 2.5.1.1, 2.5.1.10, 2.5.1.29), encoded by Hprae_0894.
- Geranyl diphosphate + Isopentenyl diphosphate <-> diphosphate(3-) + Farnesyl diphosphate in the intracellular. Geranyl-diphosphate:isopentenyl-diphosphate geranyltrans-transferase (EC 2.5.1.1, 2.5.1.10, 2.5.1.29), encoded by Hprae_0894.
- Farnesyl diphosphate + 8 Isopentenyl diphosphate <-> 8 diphosphate(3-) + Undecaprenyl diphosphate in the intracellular. (2E,6E)-farnesyl-diphosphate:isopentenyl-diphosphate cistransferase (adding 8 isopentenyl units) (EC 2.5.1.31), encoded by Hprae_0947.
- Farnesyl diphosphate + Isopentenyl diphosphate <-> diphosphate(3-) + Geranylgeranyl diphosphate in the intracellular. trans,trans-Farnesyl-diphosphate:isopentenyl-diphosphate farnesyltranstransferase (EC 2.5.1.29), encoded by Hprae_0894.
- Farnesyl diphosphate + 4 Isopentenyl diphosphate <-> 4 diphosphate(3-) + all-trans-Heptaprenyl diphosphate in the intracellular. (2E,6E)-farnesyl-diphosphate:isopentenyl-diphosphate farnesyltranstransferase (adding 4 isopentenyl units) (EC 2.5.1.30), encoded by Hprae_0627 or Hprae_1238.

Genes: Hprae_0115, Hprae_1552, Hprae_0896, Hprae_0950, Hprae_1711, Hprae_1757, Hprae_1710, Hprae_0952, Hprae_0784, Hprae_0894, Hprae_0947, Hprae_0627, Hprae_1238